AGORA2 Stenotrophomonas maltophilia D457: Reactions with no subsystem
Organism: Stenotrophomonas maltophilia D457
16 reactions and 7 genes.

1. ATP synthase (four protons for one ATP), periplasmatic
   ADP [cytosol] + 4 H+ [periplasm] + phosphate [cytosol] → ATP [cytosol] + H2O [cytosol] + 3 H+ [cytosol]

2. cytochrome-c oxidase (2 protons), EC 1.9.3.1
   2 Ferrocytochrome C + 2 H+ + 0.5 O2 → 2 Ferricytochrome c + H2O  (cytosol)
   Genes: g.25005.CDS.996 or g.25005.CDS.308 or g.25005.CDS.536

3. cytochrome-c oxidase (H+/e- = 2), periplasmatic
   2 Ferrocytochrome C [cytosol] + 6 H+ [cytosol] + 0.5 O2 [cytosol] → 2 Ferricytochrome c [cytosol] + H2O [cytosol] + 4 H+ [periplasm]

4. cytochrome oxidase bd (ubiquinol-8: 2 protons), periplasmatic
   2 H+ [cytosol] + 0.5 O2 [cytosol] + Ubiquinol-8 [cytosol] → H2O [cytosol] + 2 H+ [periplasm] + Ubiquinone-8 [cytosol]

5. formate dehydrogenase (quinone-8: 2 protons), periplasmatic
   Formate [cytosol] + 3 H+ [cytosol] + Ubiquinone-8 [cytosol] → CO2 [cytosol] + 2 H+ [periplasm] + Ubiquinol-8 [cytosol]

6. Fe2 NAD oxidoreductase
   2 Fe2+ + H+ + NAD+ ⇌ 2 Fe3+ + NADH  (cytosol)
   Genes: g.25005.CDS.3584

7. biomass480
   0.0030965 10-Formyltetrahydrofolate + 0.0030965 2-Demethylmenaquinone 8 + 0.0030965 5-Methyltetrahydrofolate + 0.0030965 acyl carrier protein + 0.025011 Peptidoglycan polymer (n subunits) + 0.0030965 Adenosylcobalamin + 0.42793 L-alanine + 0.0030965 S-Adenosyl-L-methionine + 0.2467 L-arginine + 0.20083 L-asparagine + 0.20083 L-aspartate + 40.1102 ATP + 0.0030965 calcium(2+) + 0.0030965 Chloride + 0.010648 cardiolipin (tetraoctadecanoyl, n-C18:0) + 0.010648 cardiolipin (14-methyl-hexadecanoyl, anteiso-C17) + 0.010648 cardiolipin (15-methyl-hexadecanoyl, iso-C17) + 0.0030965 CoA + 0.0030965 Co2+ + 0.025011 core oligosaccharide lipid A + 0.084104 CTP + 0.0030965 Cu2+ + 0.076146 L-cysteine + 0.010651 dATP + 0.021385 dCTP + 0.021385 dGTP + DNA replication + 0.02504 dTDP-L-rhamnose + 0.010651 dTTP + 0.0030965 FAD + 0.0030965 Fe2+ + 0.0030965 Fe3+ + 0.21909 L-glutamine + 0.21909 L-glutamate + 0.50987 Glycine + 0.0030965 Reduced glutathione + 0.13541 GTP + 35.5403 H2O + 0.079264 L-histidine + 0.2418 L-isoleucine + 0.0030965 potassium + 0.02504 KDO(2)-lipid IV(A) with laurate + 0.37539 L-leucine + 0.28544 L-lysine + 0.1278 L-methionine + 0.0030965 magnesium + 0.0030965 Mn2+ + 0.0030965 Menaquinone 8 + 0.0030965 NAD+ + 0.0030965 NADP+ + 0.010648 phosphatidylethanolamine (dioctadecanoyl, n-C18:0) + 0.010648 Phosphatidylethanolamine (14-methyl-hexadecanoyl, anteiso-C17) + 0.010648 Phosphatidylethanolamine (15-methyl-hexadecanoyl, iso-C17) + 0.010648 Phosphatidylglycerol (dioctadecanoyl, n-C18:0) + 0.010648 Phosphatidylglycerol (14-methyl-hexadecanoyl, anteiso-C17) + 0.010648 Phosphatidylglycerol (15-methyl-hexadecanoyl, iso-C17) + 0.15452 L-phenylalanine + 0.0030965 Protoheme + 0.18435 L-proline + Protein biosynthesis + 0.0030965 Putrescine + 0.0030965 Pyridoxal 5-phosphate + 0.0030965 Ubiquinone-8 + 0.0030965 Riboflavin + RNA transcription + 0.17946 L-serine + 0.0030965 Siroheme + 0.0030965 sulfate + 0.0030965 Spermidine + 0.0030965 5,6,7,8-Tetrahydrofolate + 0.0030965 Thiamine diphosphate + 0.21107 L-threonine + 0.047202 L-tryptophan + 0.12068 L-tyrosine + 0.025011 Undecaprenyl diphosphate + 0.090832 UTP + 0.35223 L-valine + 0.0030965 Zinc → 0.025011 Peptidoglycan polymer (n-1 subunits) + 40 ADP + 0.0030965 apoprotein + Produced biomass + 0.0030965 Cobinamide + 0.0030965 5,6-Dimethylbenzimidazole + 40 H+ + 39.9969 phosphate + 0.48459 Diphosphate  (cytosol)

8. flavin reductase (NAD), EC 1.5.1.36, 1.5.1.41
   H+ + NADH + Riboflavin → NAD+ + Reduced riboflavin  (cytosol)
   Genes: g.25005.CDS.1101

9. ferredoxin oxidoreductase, EC 1.18.1.2
   Reduced ferredoxin + NADP+ ⇌ Oxidized ferredoxin + H+ + NADPH  (cytosol)
   Genes: g.25005.CDS.2926

10. hydrogenase (ubiquinone-8: 2 protons), periplasmatic
   Hydrogen [cytosol] + 2 H+ [cytosol] + Ubiquinone-8 [cytosol] → 2 H+ [periplasm] + Ubiquinol-8 [cytosol]

11. NADH dehydrogenase (ubiquinone-8 ), EC 1.6.5.3
   H+ + NADH + Ubiquinone-8 → NAD+ + Ubiquinol-8  (cytosol)
   Genes: g.25005.CDS.3418

12. NADH dehydrogenase (ubiquinone-8 & 3.5 protons), periplasmatic
   4.5 H+ [cytosol] + NADH [cytosol] + Ubiquinone-8 [cytosol] → 3.5 H+ [periplasm] + NAD+ [cytosol] + Ubiquinol-8 [cytosol]

13. NADH dehydrogenase (demethylmenaquinone-8 & 0 protons), EC 1.6.5.3
   2-Demethylmenaquinone 8 + H+ + NADH → 2-Demethylmenaquinol 8 + NAD+  (cytosol)
   Genes: g.25005.CDS.3418

14. Cytochrome oxidase, proton pump (Menaquinol), periplasmatic
   4 H+ [cytosol] + Menaquinol 8 [cytosol] + 0.5 O2 [cytosol] → H2O [cytosol] + 4 H+ [periplasm] + Menaquinone 8 [cytosol]

15. NADH dehydrogenase (menaquinone-8 & 0 protons), EC 1.6.5.3
   H+ + Menaquinone 8 + NADH → Menaquinol 8 + NAD+  (cytosol)
   Genes: g.25005.CDS.3418

16. cytochrome oxidase bd (menaquinol-8: 2 protons), periplasmatic
   2 H+ [cytosol] + Menaquinol 8 [cytosol] + 0.5 O2 [cytosol] → H2O [cytosol] + 2 H+ [periplasm] + Menaquinone 8 [cytosol]

Genes: g.25005.CDS.996, g.25005.CDS.308, g.25005.CDS.536, g.25005.CDS.3584, g.25005.CDS.1101, g.25005.CDS.2926, g.25005.CDS.3418